Lysine metabolism in Salmonella enterica subsp enterica serovar Enteritidis str 22510 1
Subsystem of AGORA2 Salmonella enterica subsp enterica serovar Enteritidis str 22510 1, a genome-scale metabolic model of Salmonella enterica subsp enterica serovar Enteritidis str 22510 1, version 2.01. It holds 15 reactions and 12 genes.

1. 4-hydroxy-tetrahydrodipicolinate synthase (4HTHDS)
   L-Aspartate 4-semialdehyde + Pyruvate <=> 4-hydroxy-tetrahydrodipicolinate + H2O + H+  (cytosol)
   Genes: 926037.3.3007.peg

2. 4-hydroxy-tetrahydrodipicolinate reductase (4HTHDR)
   4-hydroxy-tetrahydrodipicolinate + H+ + NADH <=> H2O + NAD+ + 2,3,4,5-Tetrahydrodipicolinate  (cytosol)
   Genes: 926037.3.1978.peg

3. tetrahydrodipicolinate succinylase (THDPS), EC 2.3.1.117
   H2O + Succinyl-CoA + 2,3,4,5-Tetrahydrodipicolinate => CoA + N-Succinyl-2-L-amino-6-oxoheptanedioate  (cytosol)
   Genes: 926037.3.2146.peg

4. succinyldiaminopimelate transaminase (SDPTA), EC 2.6.1.17
   2-Oxoglutarate + N-Succinyl-LL-2,6-diaminoheptanedioate <=> L-glutamate + N-Succinyl-2-L-amino-6-oxoheptanedioate  (cytosol)
   Genes: 926037.3.3891_8.peg

5. 5-aminopentanoate:2-oxoglutarate aminotransferase (APTNAT), EC 2.6.1.48
   5-Aminopentanoate + 2-Oxoglutarate <=> L-glutamate + 5-Oxopentanoate  (cytosol)

6. glutarate-semialdehyde:NAD+ oxidoreductase (OXPTNDH), EC 1.2.1.20
   H2O + NAD+ + 5-Oxopentanoate <=> Glutarate + 2 H+ + NADH  (cytosol)

7. glutaryl-CoA synthetase (GLCOAS), EC 6.2.1.6
   ATP + CoA + Glutarate => ADP + glutaryl-CoA(5-) + phosphate  (cytosol)

8. N-acetyl-L,L-diaminopimelate deacetylase (DAPDA), EC 3.5.1.47
   H2O + N6-Acetyl-LL-2,6-diaminoheptanedioate <=> LL-2,6-Diaminoheptanedioate + Acetate  (cytosol)
   Genes: 926037.3.137_17.peg

9. diaminopimelate epimerase (DAPE), EC 5.1.1.7
   LL-2,6-Diaminoheptanedioate <=> meso-2,6-Diaminoheptanedioate  (cytosol)
   Genes: SEEE5101_RS24530

10. diaminopimelate decarboxylase (DAPDC), EC 4.1.1.20
   meso-2,6-Diaminoheptanedioate + H+ => CO2 + L-lysine  (cytosol)
   Genes: 926037.3.305_21.peg or 926037.3.762_21.peg

11. Lysine 2,3-aminomutase (EC 5.4.3.2) (LYSAM)
   L-lysine <=> (3S)-3,6-Diaminohexanoate  (cytosol)
   Genes: SEEE5101_RS38655

12. lysine decarboxylase (LYSDC), EC 4.1.1.18
   H+ + L-lysine => 1,5-Diaminopentane + CO2  (cytosol)
   Genes: SEEE5101_RS27010 or SEEE5101_RS33945

13. Cadaverine aminotranferase (DAPAT)
   1,5-Diaminopentane + 2-Oxoglutarate => L-glutamate + H2O + H+ + Piperideine  (cytosol)

14. Piperideine dehydrogenase (PPRDNDH), EC 1.5.1
   2 H2O + NAD+ + Piperideine => 5-Aminopentanoate + H+ + NADH  (cytosol)

15. succinyl-diaminopimelate desuccinylase (SDPDS), EC 3.5.1.18
   H2O + N-Succinyl-LL-2,6-diaminoheptanedioate => LL-2,6-Diaminoheptanedioate + Succinate  (cytosol)
   Genes: 926037.3.3001.peg